One subsystem of SRR9219963.asm1 (Gibbons-Lab/2021_microbiome_course_data), a genome-scale metabolic model of an organism or community that the file does not name: 210 reactions and 200 genes (part 2 of 2).
The model file names no subsystems; reactions are grouped by the subsystem or pathway that their identifiers have in BiGG, VMH, KEGG or MetaCyc, so a group may be only a fragment of its pathway.

- ATP [cytosol] + H2O [cytosol] + L-Histidine [extracellular space] → ADP [cytosol] + H+ [cytosol] + L-Histidine [cytosol] + Phosphate [cytosol]. L-histidine transport via ABC system (EC 3.6.3.21), encoded by k141_101_14 or k141_101_15 or k141_111_17 or k141_128_34 or k141_197_23 or k141_197_24 or k141_73_26. Rhea 29891, 29892; MetaNetX MNXR100644.
- 4-Amino-5-hydroxymethyl-2-methylpyrimidine [extracellular space] + ATP [cytosol] + H2O [cytosol] → 4-Amino-5-hydroxymethyl-2-methylpyrimidine [cytosol] + ADP [cytosol] + H+ [cytosol] + Phosphate [cytosol]. Hydroxymethl pyrimidine phosphate ABC transport, encoded by k141_30_8 or (k141_30_8 and k141_30_9).
- H+ [extracellular space] + Hydroquinone [extracellular space] ⇌ H+ [cytosol] + Hydroquinone [cytosol]. Hydroquinone transport inout via proton symport, no gene assigned. MetaNetX MNXR100703.
- Indole 3 acetaldehyde [cytosol] ⇌ Indole 3 acetaldehyde [extracellular space]. Indoleacetaldehyde transport  extracellular, no gene assigned. MetaNetX MNXR100791.
- ATP [cytosol] + H2O [cytosol] + L-Isoleucine [extracellular space] → ADP [cytosol] + H+ [cytosol] + L-Isoleucine [cytosol] + Phosphate [cytosol]. L-isoleucine transport via ABC system, encoded by k141_101_14 or k141_101_15 or k141_128_34 or k141_197_23 or k141_197_24 or (k141_154_4 and k141_154_5 and k141_154_6 and k141_154_7). Rhea 29819, 29820; MetaNetX MNXR100821.
- H+ [extracellular space] + L-Isoleucine [extracellular space] → H+ [cytosol] + L-Isoleucine [cytosol]. L isoleucine reversible transport via proton symport, encoded by k141_73_17. MetaNetX MNXR100822.
- Myo-Inositol [extracellular space] ⇌ Myo-Inositol [cytosol]. Myo-Inositol transport (transport mechanism unknown - evidence from biolog data), no gene assigned.
- ATP [cytosol] + H2O [cytosol] + Myo-Inositol [extracellular space] → ADP [cytosol] + H+ [cytosol] + Myo-Inositol [cytosol] + Phosphate [cytosol]. Inositol transport in via ABC transport, encoded by k141_168_1 and k141_206_11. MetaNetX MNXR100846.
- H+ [extracellular space] + Inosine [extracellular space] → H+ [cytosol] + Inosine [cytosol]. Inosine transport in via proton symport, encoded by k141_206_22. Rhea 29963, 29964; MetaNetX MNXR100850.
- ATP [cytosol] + H2O [cytosol] + Potassium [extracellular space] → ADP [cytosol] + H+ [cytosol] + Potassium [cytosol] + Phosphate [cytosol]. Potassium ABC transporter (EC 3.6.3.10, 3.6.3.12), encoded by k141_105_102. Rhea 16777, 16778; MetaNetX MNXR100657.
- Potassium [extracellular space] ⇌ Potassium [cytosol]. Potassium transport via uniport (facilitated diffusion), encoded by k141_126_2 or k141_26_6. Rhea 29463, 29464; MetaNetX MNXR100950.
- ATP [cytosol] + H2O [cytosol] + Lactose [extracellular space] → ADP [cytosol] + H+ [cytosol] + Lactose [cytosol] + Phosphate [cytosol]. Lactose transport via ABC system (import), encoded by k141_218_44 or k141_34_8 or k141_34_9. MetaNetX MNXR101024.
- L-Cysteate [extracellular space] + ATP [cytosol] + H2O [cytosol] → L-Cysteate [cytosol] + ADP [cytosol] + H+ [cytosol] + Phosphate [cytosol]. Cysteate transport via ABC system, encoded by k141_105_13. MetaNetX MNXR101033.
- ATP [cytosol] + H2O [cytosol] + L-Leucine [extracellular space] → ADP [cytosol] + H+ [cytosol] + L-Leucine [cytosol] + Phosphate [cytosol]. L-leucine transport via ABC system, encoded by k141_101_14 or k141_101_15 or k141_128_34 or k141_197_23 or k141_197_24 or (k141_154_4 and k141_154_5 and k141_154_6 and k141_154_7). Rhea 29807, 29808; MetaNetX MNXR101054.
- L-Leucine [periplasm] + Sodium [periplasm] ⇌ L-Leucine [cytosol] + Sodium [cytosol]. L-leucine transport in via sodium symport, encoded by k141_73_17. Rhea 29263, 29264; MetaNetX MNXR101056.
- H+ [extracellular space] + L-Leucine [extracellular space] → H+ [cytosol] + L-Leucine [cytosol]. L leucine reversible transport via proton symport, encoded by k141_104_8 or k141_73_17. MetaNetX MNXR101055.
- H+ [extracellular space] + Lipoate [extracellular space] → H+ [cytosol] + Lipoate [cytosol]. Lipoate transport via proton symport, encoded by k141_142_12.
- ATP [cytosol] + H2O [cytosol] + Laminaribiose [extracellular space] → ADP [cytosol] + H+ [cytosol] + Laminaribiose [cytosol] + Phosphate [cytosol]. Laminoribiose transport via ABC-transporter, encoded by k141_105_20. MetaNetX MNXR101099.
- ATP [cytosol] + H2O [cytosol] + Lysine-glutamine-glycine tripeptide [extracellular space] → ADP [cytosol] + H+ [cytosol] + Lysine-glutamine-glycine tripeptide [cytosol] + Phosphate [cytosol]. Tripeptide transport, encoded by k141_111_25.
- ATP [cytosol] + H2O [cytosol] + Maltoheptaose [extracellular space] → ADP [cytosol] + H+ [cytosol] + Maltoheptaose [cytosol] + Phosphate [cytosol]. MALTHPabc, encoded by k141_105_20 and k141_105_21 and k141_168_1. MetaNetX MNXR101352.
- ATP [cytosol] + H2O [cytosol] + Maltohexaose [extracellular space] → ADP [cytosol] + H+ [cytosol] + Maltohexaose [cytosol] + Phosphate [cytosol]. Maltohexaose transport via ABC system, encoded by k141_168_1 and k141_206_10 and k141_206_11 and k141_206_9. MetaNetX MNXR101353.
- ATP [cytosol] + H2O [cytosol] + Maltotriose [extracellular space] → ADP [cytosol] + H+ [cytosol] + Maltotriose [cytosol] + Phosphate [cytosol]. Maltotriose transport via ABC system (EC 3.6.3), encoded by k141_105_20 or (k141_105_20 and k141_206_9) or (k141_168_1 and k141_206_10 and k141_206_11 and k141_206_9). MetaNetX MNXR101358.
- ATP [cytosol] + H2O [cytosol] + Maltose [extracellular space] → ADP [cytosol] + H+ [cytosol] + Maltose [cytosol] + Phosphate [cytosol]. Maltose transport via ABC system (EC 3.6.3.19), encoded by k141_105_20 or k141_168_1 or k141_34_8 or (k141_105_20 and k141_206_9) or (k141_206_10 and k141_34_8) or (k141_206_11 and k141_34_9) or (k141_105_20 and k141_105_21 and k141_168_1) or (k141_168_1 and k141_34_8 and k141_34_9) or (k141_206_10 and k141_206_11 and k141_206_9). Rhea 22132, 22133; MetaNetX MNXR101362.
- Maltose [extracellular space] + Phosphoenolpyruvate [cytosol] → Maltose 6'-phosphate [cytosol] + Pyruvate [cytosol]. Maltose transport via PEP:Pyr PTS, encoded by (k141_104_63 and k141_14_4) or (k141_128_53 and k141_128_54) or (k141_128_53 and k141_128_54 and k141_130_10 and k141_14_5). MetaNetX MNXR101363.
- 2 H+ [extracellular space] + L-Lactate [cytosol] + L-Malate [extracellular space] + Sodium [cytosol] → 2 H+ [cytosol] + L-Lactate [extracellular space] + L-Malate [cytosol] + Sodium [extracellular space]. Malate HNa lactate antiporter, encoded by k141_14_45. MetaNetX MNXR101369.
- H+ [extracellular space] + L-Malate [extracellular space] → H+ [cytosol] + L-Malate [cytosol]. L malate reversible transport via proton symport, encoded by k141_152_39. MetaNetX MNXR101372.
- L-Malate [extracellular space] + Sodium [extracellular space] → L-Malate [cytosol] + Sodium [cytosol]. Namalate symporter, encoded by k141_152_39. MetaNetX MNXR101368.
- ATP [cytosol] + H2O [cytosol] + Mannobiose (beta-1,4) [extracellular space] → ADP [cytosol] + H+ [cytosol] + Mannobiose (beta-1,4) [cytosol] + Phosphate [cytosol]. Mannobiose transport via ABC transporter, encoded by k141_171_34 or (k141_171_34 and k141_218_45). MetaNetX MNXR101393.
- ATP [cytosol] + H2O [cytosol] + Mannotriose (beta-1,4) [extracellular space] → ADP [cytosol] + H+ [cytosol] + Mannotriose (beta-1,4) [cytosol] + Phosphate [cytosol]. Mannotriose transport via ABC transporter, encoded by k141_171_34. MetaNetX MNXR101398.
- D-Mannose [extracellular space] + Phosphoenolpyruvate [cytosol] → D-Mannose 6-phosphate [cytosol] + Pyruvate [cytosol]. D-mannose transport via PEP:Pyr PTS, encoded by k141_142_25 or (k141_217_24 and k141_5_15) or (k141_32_4 and k141_5_15) or (k141_128_53 and k141_128_54 and k141_142_25) or (k141_128_53 and k141_128_54 and k141_142_26) or (k141_128_53 and k141_128_54 and k141_142_27) or (k141_128_53 and k141_128_54 and k141_5_15) or (k141_142_25 and k141_142_27 and k141_168_9) or (k141_161_8 and k141_168_10 and k141_168_9) or (k141_168_10 and k141_168_8 and k141_168_9) or (k141_128_53 and k141_128_54 and k141_130_10 and k141_5_15) or (k141_161_7 and k141_161_8 and k141_168_10 and k141_168_9). MetaNetX MNXR101401.
- ATP [cytosol] + H2O [cytosol] + Melibiose [extracellular space] → ADP [cytosol] + H+ [cytosol] + Melibiose [cytosol] + Phosphate [cytosol]. Melibiose transport via ABC system (import), encoded by k141_105_20. MetaNetX MNXR138586.
- ATP [cytosol] + H2O [cytosol] + L-Methionine Sulfoxide [extracellular space] → ADP [cytosol] + H+ [cytosol] + L-Methionine Sulfoxide [cytosol] + Phosphate [cytosol]. L-Methionine S-oxide transport via ABC system, encoded by (k141_104_74 and k141_104_75) or (k141_104_74 and k141_14_43).
- ATP [cytosol] + H2O [cytosol] + L-methionine-R-sulfoxide [extracellular space] → ADP [cytosol] + H+ [cytosol] + L-methionine-R-sulfoxide [cytosol] + Phosphate [cytosol]. L-Methionine R-oxide transport via ABC system, encoded by (k141_104_74 and k141_104_75) or (k141_104_74 and k141_14_43).
- ATP [cytosol] + H2O [cytosol] + L methionine R oxide [extracellular space] → ADP [cytosol] + H+ [cytosol] + L methionine R oxide [cytosol] + Phosphate [cytosol]. L methionine R oxide transport via ABC system, encoded by (k141_104_73 and k141_104_74 and k141_104_75) or (k141_111_17 and k141_128_35 and k141_73_26). MetaNetX MNXR101487.
- ATP [cytosol] + H2O [cytosol] + L Methionine S oxide [extracellular space] → ADP [cytosol] + H+ [cytosol] + L Methionine S oxide [cytosol] + Phosphate [cytosol]. L methionine S oxide transport via ABC system, encoded by (k141_104_73 and k141_104_74 and k141_104_75) or (k141_111_17 and k141_128_35 and k141_73_26). MetaNetX MNXR101482.
- ATP [cytosol] + H2O [cytosol] + L-Methionine [extracellular space] → ADP [cytosol] + H+ [cytosol] + L-Methionine [cytosol] + Phosphate [cytosol]. L-methionine transport via ABC system, encoded by k141_101_14 or k141_101_15 or k141_128_34 or k141_197_23 or k141_197_24 or (k141_104_74 and k141_104_75) or (k141_104_74 and k141_14_43) or (k141_104_75 and k141_14_42) or (k141_14_41 and k141_14_42) or (k141_14_42 and k141_14_43) or (k141_104_73 and k141_104_74 and k141_104_75) or (k141_104_74 and k141_104_75 and k141_14_41) or (k141_104_74 and k141_14_41 and k141_14_43) or (k141_104_75 and k141_14_41 and k141_14_42) or (k141_111_17 and k141_128_35 and k141_73_26) or (k141_14_41 and k141_14_42 and k141_14_43). Rhea 29779, 29780; MetaNetX MNXR101489.
- D-Mannitol 1-phosphate [extracellular space] ⇌ D-Mannitol 1-phosphate [cytosol]. D-Mannitol 1-phosphate transport (transport mechanism unknown - evidence from biolog data), no gene assigned.
- D-Mannitol [extracellular space] + Phosphoenolpyruvate [cytosol] → D-Mannitol 1-phosphate [cytosol] + Pyruvate [cytosol]. Mannitol transport via PEP:Pyr PTS, encoded by (k141_128_53 and k141_128_54) or (k141_128_53 and k141_128_54 and k141_217_23). MetaNetX MNXR101677.
- ATP [cytosol] + H2O [cytosol] + Methanesulfonate [extracellular space] → ADP [cytosol] + H+ [cytosol] + Methanesulfonate [cytosol] + Phosphate [cytosol]. Methanesulfonate transport via ABC system, encoded by k141_105_13. MetaNetX MNXR101741.
- Potassium [periplasm] + Sodium [periplasm] → Potassium [cytosol] + Sodium [cytosol]. Potassium/sodium symport system (periplasm), encoded by k141_152_4.
- 2 H+ [extracellular space] + Sodium [cytosol] → 2 H+ [cytosol] + Sodium [extracellular space]. Sodium proton antiporter (H:NA is 2), encoded by (k141_130_19 and k141_97_26) or (k141_14_45 and k141_97_26). Rhea 29251, 29252; MetaNetX MNXR101915.
- H+ [extracellular space] + Nitrite [extracellular space] → H+ [cytosol] + Nitrite [cytosol]. Nitrite transport in via proton symport, reversible, encoded by k141_218_70. MetaNetX MNXR101984.
- Oxalate [extracellular space] ⇌ Oxalate [cytosol]. OXAt_1, no gene assigned.
- H+ [extracellular space] + L-Phenylalanine [extracellular space] → H+ [cytosol] + L-Phenylalanine [cytosol]. L phenylalanine reversible transport via proton symport, encoded by k141_73_19. Rhea 28923, 28924; MetaNetX MNXR102635.
- ATP [cytosol] + H2O [cytosol] + Phosphate [extracellular space] → ADP [cytosol] + H+ [cytosol] + 2 Phosphate [cytosol]. Phosphate transport via ABC system (EC 3.6.3.27), encoded by k141_39_23 or k141_39_24 or k141_39_25 or k141_39_27 or (k141_39_25 and k141_39_27) or (k141_39_24 and k141_39_25 and k141_39_27) or (k141_11_9 and k141_39_24 and k141_39_25 and k141_39_27) or (k141_39_23 and k141_39_24 and k141_39_25 and k141_39_27) or (k141_11_9 and k141_39_24 and k141_39_25 and k141_39_26 and k141_39_27). Rhea 24440, 24441; MetaNetX MNXR102870.
- Propanoyl phosphate [extracellular space] ⇌ Propanoyl phosphate [cytosol]. Propanoyl phosphate transport (transport mechanism unknown - evidence from biolog data), no gene assigned.
- ATP [cytosol] + H2O [cytosol] + Diphosphate [extracellular space] → ADP [cytosol] + H+ [cytosol] + Phosphate [cytosol] + Diphosphate [cytosol]. Diphosphate transport in via ABC system, encoded by k141_11_9 and k141_39_24 and k141_39_25 and k141_39_26 and k141_39_27. MetaNetX MNXR103111.
- ATP [cytosol] + H2O [cytosol] + Proline-histidine-glutamine tripeptide [extracellular space] → ADP [cytosol] + H+ [cytosol] + Phosphate [cytosol] + Proline-histidine-glutamine tripeptide [cytosol]. Tripeptide Opp3 transport, encoded by k141_197_31 and k141_197_33 and k141_197_34 and k141_197_35 and k141_197_36.
- ATP [cytosol] + H2O [cytosol] + L-Proline [extracellular space] → ADP [cytosol] + H+ [cytosol] + Phosphate [cytosol] + L-Proline [cytosol]. L-proline transport via ABC system, encoded by k141_101_14 or k141_101_15 or k141_128_34 or k141_197_23 or k141_197_24 or k141_44_8 or (k141_105_17 and k141_105_18) or (k141_105_18 and k141_58_4) or (k141_194_76 and k141_194_77). Rhea 29815, 29816; MetaNetX MNXR103210.
- ATP [cytosol] + H2O [cytosol] + Putrescine [extracellular space] → ADP [cytosol] + H+ [cytosol] + Phosphate [cytosol] + Putrescine [cytosol]. Putrescine transport via ABC system (EC 3.6.3.31), encoded by k141_168_1 or k141_181_13 or k141_28_2 or k141_99_26 or (k141_154_25 and k141_99_26 and k141_99_29) or (k141_99_26 and k141_99_28 and k141_99_29) or (k141_99_26 and k141_99_27 and k141_99_28 and k141_99_29). Rhea 29995, 29996; MetaNetX MNXR103338.
- Agmatine [periplasm] + Putrescine [cytosol] ⇌ Agmatine [cytosol] + Putrescine [periplasm]. Agmatine/putrescine antiporter (periplasm), encoded by k141_38_3 or k141_6_16 or k141_73_19. MetaNetX MNXR95553.
- H+ [extracellular space] + Riboflavin C17H20N4O6 [extracellular space] → H+ [cytosol] + Riboflavin C17H20N4O6 [cytosol]. Riboflavin transport in via proton symport, encoded by k141_105_90 or (k141_105_90 and k141_218_30 and k141_218_31 and k141_218_32). MetaNetX MNXR104030.
- L-Rhamnose [extracellular space] ⇌ L-Rhamnose [cytosol]. L-Rhamnose transport (transport mechanism unknown - evidence from biolog data), no gene assigned.
- ATP [cytosol] + H2O [cytosol] + L-Rhamnose [extracellular space] → ADP [cytosol] + H+ [cytosol] + Phosphate [cytosol] + L-Rhamnose [cytosol]. L-rhamnose transport (ATP-dependent), encoded by k141_197_34 and k141_197_36 and k141_218_41. MetaNetX MNXR104040.
- Phosphoenolpyruvate [cytosol] + Salicin [extracellular space] → Pyruvate [cytosol] + Salicin 6-phosphate [cytosol]. Salicin transport via PEP:Pyr PTS, encoded by (k141_128_53 and k141_128_54) or (k141_128_53 and k141_39_54) or (k141_128_53 and k141_128_54 and k141_14_14). MetaNetX MNXR104266.
- Salicylate [extracellular space] ⇌ Salicylate [cytosol]. SALCt, no gene assigned.
- ATP [cytosol] + H2O [cytosol] + Serine-glutamine-glycine tripeptide [extracellular space] → ADP [cytosol] + H+ [cytosol] + Phosphate [cytosol] + Serine-glutamine-glycine tripeptide [cytosol]. Tripeptide transport, encoded by k141_111_25 or (k141_197_31 and k141_197_33 and k141_197_34 and k141_197_35 and k141_197_36).
- ATP [cytosol] + H2O [cytosol] + L-Serine [periplasm] → ADP [cytosol] + H+ [cytosol] + Phosphate [cytosol] + L-Serine [cytosol]. L-serine transport via ABC system (periplasm), encoded by k141_154_4 and k141_154_5 and k141_154_6 and k141_154_7. MetaNetX MNXR104351.
- H+ [extracellular space] + L-Serine [extracellular space] → H+ [cytosol] + L-Serine [cytosol]. L serine reversible transport via proton symport, encoded by k141_6_16 or k141_73_19. Rhea 28887, 28888; MetaNetX MNXR104352.
- ATP [cytosol] + H2O [cytosol] + Iron bound extracellular staphyloferrin B [extracellular space] → ADP [cytosol] + Fe2+ [cytosol] + H+ [cytosol] + Phosphate [cytosol] + Staphyloferrin B [cytosol]. Siderophore Mediated Iron Acquisition: Staphyloferrin A transport via ABC, encoded by k141_118_6 and k141_118_8.
- Staphyloferrin B [cytosol] → Staphyloferrin B [extracellular space]. STFRNBt, encoded by k141_197_17.
- ATP [cytosol] + H2O [cytosol] + Iron bound extracellular staphyloferrin A [extracellular space] → ADP [cytosol] + Fe2+ [cytosol] + H+ [cytosol] + Phosphate [cytosol] + Staphyloferrin A [cytosol]. Siderophore Mediated Iron Acquisition: Staphyloferrin B transport via ABC, encoded by k141_118_7 and k141_118_8 and k141_218_55.
- ATP [cytosol] + H2O [cytosol] + Staphyloferrin A [cytosol] → ADP [cytosol] + H+ [cytosol] + Phosphate [cytosol] + Staphyloferrin A [extracellular space]. Siderophore Mediated Iron Acquisition: Staphyloferrin A export, encoded by k141_118_6 and k141_118_8.
- H+ [extracellular space] + Sulfate [extracellular space] → H+ [cytosol] + Sulfate [cytosol]. Sulfate transport in via proton symport, encoded by k141_142_17. Rhea 28574, 28575; MetaNetX MNXR104466.
- ATP [cytosol] + H2O [cytosol] + Spermidine [extracellular space] → ADP [cytosol] + H+ [cytosol] + Phosphate [cytosol] + Spermidine [cytosol]. Spermidine transport via ABC system (EC 3.6.3.31), encoded by k141_99_26 or k141_99_28 or (k141_154_25 and k141_99_26 and k141_99_29) or (k141_99_26 and k141_99_28 and k141_99_29) or (k141_99_26 and k141_99_27 and k141_99_28 and k141_99_29). Rhea 29999, 30000; MetaNetX MNXR104494.
- ATP [cytosol] + H2O [cytosol] + Sucrose [periplasm] → ADP [cytosol] + H+ [cytosol] + Phosphate [cytosol] + Sucrose [cytosol]. Sucrose ABC transporter (periplasm), encoded by k141_105_20 and k141_168_1. MetaNetX MNXR104639.
- Phosphoenolpyruvate [cytosol] + Sucrose [extracellular space] → Pyruvate [cytosol] + Sucrose 6-phosphate [cytosol]. Sucrose transport via PEP:Pyr PTS, encoded by k141_73_9 or (k141_128_53 and k141_128_54) or (k141_126_8 and k141_128_53 and k141_128_54) or (k141_128_53 and k141_128_54 and k141_73_9). MetaNetX MNXR104643.
- ATP [cytosol] + H2O [cytosol] + Sulfate [extracellular space] → ADP [cytosol] + H+ [cytosol] + Phosphate [cytosol] + Sulfate [cytosol]. Sulfate transport via ABC system (EC 3.6.3.25), encoded by k141_105_9 or k141_152_26 or k141_181_13 or k141_218_31 or (k141_105_65 and k141_154_25). Rhea 10192, 10193; MetaNetX MNXR104655.
- Sulfur [extracellular space] ⇌ Sulfur [cytosol]. Sulfur diffusion, spontaneous (no gene). MetaNetX MNXR138845.
- ATP [cytosol] + H2O [cytosol] + Taurine [extracellular space] → ADP [cytosol] + H+ [cytosol] + Phosphate [cytosol] + Taurine [cytosol]. Taurine transport via ABC system (EC 3.6.3.36), encoded by k141_105_13 or k141_41_8. Rhea 14613, 14614; MetaNetX MNXR104732.
- H+ [extracellular space] + Thymidine [extracellular space] → H+ [cytosol] + Thymidine [cytosol]. Thymidine transport in via proton symport, encoded by k141_206_22. Rhea 29955, 29956; MetaNetX MNXR104818.
- ATP [cytosol] + H2O [cytosol] + Thiamin [extracellular space] → ADP [cytosol] + H+ [cytosol] + Phosphate [cytosol] + Thiamin [cytosol]. Thiamine transport via ABC system, encoded by k141_30_8 or (k141_30_8 and k141_30_9). MetaNetX MNXR138862.
- H+ [extracellular space] + L-Threonine [extracellular space] → H+ [cytosol] + L-Threonine [cytosol]. L threonine reversible transport via proton symport, encoded by k141_73_19. Rhea 28883, 28884; MetaNetX MNXR104850.
- ATP [cytosol] + H2O [cytosol] + Trehalose [extracellular space] → ADP [cytosol] + H+ [cytosol] + Phosphate [cytosol] + Trehalose [cytosol]. Trehalose  transport via ABC system, encoded by (k141_105_20 and k141_206_9) or (k141_105_20 and k141_105_21 and k141_168_1). MetaNetX MNXR104930.
- Phosphoenolpyruvate [cytosol] + Trehalose [extracellular space] → Pyruvate [cytosol] + Alpha,alpha'-Trehalose 6-phosphate [cytosol]. Trehalose transport via PEP:Pyr PTS (EC 2.7.1.69), encoded by k141_104_63 or (k141_10_90 and k141_128_53 and k141_128_54) or (k141_128_53 and k141_128_54 and k141_73_9). MetaNetX MNXR104931.
- H+ [extracellular space] + L-Tryptophan [extracellular space] → H+ [cytosol] + L-Tryptophan [cytosol]. L tryptophan reversible transport via proton symport, encoded by k141_73_19. Rhea 28879, 28880; MetaNetX MNXR104950.
- ATP [cytosol] + H2O [cytosol] + Thiosulfate [extracellular space] → ADP [cytosol] + H+ [cytosol] + Phosphate [cytosol] + Thiosulfate [cytosol]. Thiosulfate transport via ABC system (EC 3.6.3.25), encoded by k141_105_9 or k141_181_13 or k141_218_31. Rhea 29871, 29872; MetaNetX MNXR104964.
- H+ [extracellular space] + Tetracycline [cytosol] → H+ [cytosol] + Tetracycline [extracellular space]. Tetracyline/H+ Antiport, encoded by k141_50_2.
- H+ [extracellular space] + L-Tyrosine [extracellular space] → H+ [cytosol] + L-Tyrosine [cytosol]. L tyrosine reversible transport via proton symport, encoded by k141_73_19. Rhea 28875, 28876; MetaNetX MNXR105003.
- H+ [extracellular space] + Urate [extracellular space] → H+ [cytosol] + Urate [cytosol]. Urate permease, encoded by k141_10_75. MetaNetX MNXR105146.
- H+ [extracellular space] + Uracil [extracellular space] → H+ [cytosol] + Uracil [cytosol]. Uracil transport in via proton symport, encoded by k141_10_75 or k141_195_12. Rhea 29239, 29240; MetaNetX MNXR105148.
- ATP [cytosol] + H2O [cytosol] + L-Valine [extracellular space] → ADP [cytosol] + H+ [cytosol] + Phosphate [cytosol] + L-Valine [cytosol]. L-valine transport via ABC system, encoded by k141_101_14 or k141_101_15 or k141_128_34 or k141_197_23 or k141_197_24 or (k141_154_4 and k141_154_5 and k141_154_6 and k141_154_7). Rhea 29803, 29804; MetaNetX MNXR105187.
- H+ [extracellular space] + L-Valine [extracellular space] → H+ [cytosol] + L-Valine [cytosol]. L valine reversible transport via proton symport, encoded by k141_104_8 or k141_73_17. MetaNetX MNXR105188.
- H+ [extracellular space] + Xanthine [extracellular space] → H+ [cytosol] + Xanthine [cytosol]. Xanthine transport in via proton symport, encoded by k141_10_75 or k141_195_12. Rhea 29663, 29664; MetaNetX MNXR105227.
- ATP [cytosol] + H2O [cytosol] + Xylotriose [extracellular space] → ADP [cytosol] + H+ [cytosol] + Phosphate [cytosol] + Xylotriose [cytosol]. Xylotriose ABC transport, encoded by k141_105_9. MetaNetX MNXR105250.
- ATP [cytosol] + H2O [cytosol] + Xylan (4 backbone units, 1 glcur side chain) [extracellular space] → ADP [cytosol] + H+ [cytosol] + Phosphate [cytosol] + Xylan (4 backbone units, 1 glcur side chain) [cytosol]. Oligo-xylan ABC transport, encoded by k141_105_9 or (k141_197_35 and k141_197_36 and k141_218_43 and k141_218_44). MetaNetX MNXR105251.
- ATP [cytosol] + H2O [cytosol] + Xylobiose [extracellular space] → ADP [cytosol] + H+ [cytosol] + Phosphate [cytosol] + Xylobiose [cytosol]. Xylobiose ABC transport, encoded by k141_105_9. MetaNetX MNXR105252.
- ATP [cytosol] + H2O [cytosol] + D-Xylose [extracellular space] → ADP [cytosol] + H+ [cytosol] + Phosphate [cytosol] + D-Xylose [cytosol]. D-xylose transport via ABC system, encoded by k141_105_9 or (k141_181_12 and k141_217_10) or (k141_197_35 and k141_197_36 and k141_218_43 and k141_218_44). Rhea 29899, 29900; MetaNetX MNXR105268.
- H+ [extracellular space] + D-Xylose [extracellular space] → H+ [cytosol] + D-Xylose [cytosol]. D-xylose transport in via proton symport, encoded by k141_34_9. Rhea 28959, 28960; MetaNetX MNXR105271.
- ATP [cytosol] + H2O [cytosol] + Zinc [extracellular space] → ADP [cytosol] + H+ [cytosol] + Phosphate [cytosol] + Zinc [cytosol]. Zinc transport via ABC system (EC 3.6.3.5), encoded by k141_11_25 or k141_51_5 or k141_6_15 or (k141_55_17 and k141_55_18) or (k141_55_18 and k141_6_15) or (k141_6_14 and k141_6_15) or (k141_55_16 and k141_55_17 and k141_55_18). Rhea 29795, 29796; MetaNetX MNXR105281.
- Folate [extracellular space] → Folate [cytosol]. Facilitated diffusion, encoded by k141_218_30 and k141_218_31 and k141_218_32. MetaNetX MNXR105408.
- R Acetoin [extracellular space] + ATP [cytosol] + H2O [cytosol] → R Acetoin [cytosol] + ADP [cytosol] + H+ [cytosol] + Phosphate [cytosol]. Acetoin transport via ABC system, encoded by k141_140_18 or (k141_105_9 and k141_140_23 and k141_18_9). MetaNetX MNXR95424.
- R Acetoin [cytosol] + ATP [cytosol] + H2O [cytosol] → R Acetoin [extracellular space] + ADP [cytosol] + H+ [cytosol] + Phosphate [cytosol]. Acetoin efflux  via ABC system, encoded by k141_105_9 and k141_140_23 and k141_18_9. MetaNetX MNXR95425.
- ATP [cytosol] + Choline [extracellular space] + H2O [cytosol] → ADP [cytosol] + Choline [cytosol] + H+ [cytosol] + Phosphate [cytosol]. Choline transport via ABC system, encoded by (k141_105_17 and k141_105_18) or (k141_105_18 and k141_58_4) or (k141_58_1 and k141_58_2 and k141_58_3 and k141_58_4). Rhea 38715, 38716; MetaNetX MNXR96691.
- ATP [cytosol] + Choline [cytosol] + H2O [cytosol] → ADP [cytosol] + Choline [extracellular space] + H+ [cytosol] + Phosphate [cytosol]. T00114b, encoded by k141_105_18 and k141_58_4.
- ATP [cytosol] + Copper [extracellular space] + H2O [cytosol] → ADP [cytosol] + Copper [cytosol] + H+ [cytosol] + Phosphate [cytosol]. Copper transport via ABC system (EC 3.6.3.4), encoded by k141_11_20 or k141_95_14. Rhea 10376, 10377; MetaNetX MNXR96952.
- ATP [cytosol] + Copper [cytosol] + H2O [cytosol] → ADP [cytosol] + Copper [extracellular space] + H+ [cytosol] + Phosphate [cytosol]. Copper export via ATPase (EC 3.6.3.4), encoded by k141_11_19 or k141_11_20 or (k141_11_19 and k141_11_20). Rhea 10376, 10377; MetaNetX MNXR96950.
- ATP [cytosol] + H2O [cytosol] + D-Methionine [extracellular space] → ADP [cytosol] + H+ [cytosol] + D-Methionine [cytosol] + Phosphate [cytosol]. D-methionine transport via ABC system, encoded by (k141_14_41 and k141_14_42) or (k141_104_73 and k141_104_74 and k141_104_75) or (k141_111_17 and k141_128_35 and k141_73_26) or (k141_14_41 and k141_14_42 and k141_14_43). Rhea 29767, 29768; MetaNetX MNXR101472.
- H+ [extracellular space] + D-Methionine [cytosol] → H+ [cytosol] + D-Methionine [extracellular space]. Methionine antiporter, encoded by k141_14_45.
- ATP [cytosol] + H2O [cytosol] + Molybdate [extracellular space] → ADP [cytosol] + H+ [cytosol] + Molybdate [cytosol] + Phosphate [cytosol]. Molybdate transport via ABC system (EC 3.6.3.29), encoded by k141_105_9 or k141_14_26 or k141_155_6 or k141_181_13. Rhea 22020, 22021; MetaNetX MNXR101689.
- ATP [cytosol] + H2O [cytosol] + Molybdate [cytosol] → ADP [cytosol] + H+ [cytosol] + Molybdate [extracellular space] + Phosphate [cytosol]. T06232b (EC 3.6.3.29), encoded by k141_155_6.
- ATP [cytosol] + H2O [cytosol] + D-Ribose [extracellular space] → ADP [cytosol] + H+ [cytosol] + Phosphate [cytosol] + D-Ribose [cytosol]. D-ribose transport via ABC system (EC 3.6.3.17), encoded by k141_217_10 or k141_34_8 or (k141_104_32 and k141_217_10 and k141_217_5) or (k141_104_32 and k141_217_10 and k141_34_10) or (k141_105_20 and k141_105_21 and k141_168_1) or (k141_168_1 and k141_34_8 and k141_34_9). Rhea 29903, 29904; MetaNetX MNXR104034.
- ATP [cytosol] + H2O [cytosol] + D-Ribose [cytosol] → ADP [cytosol] + H+ [cytosol] + Phosphate [cytosol] + D-Ribose [extracellular space]. D ribose transport out via ABC system, encoded by k141_104_32 or k141_104_33 or (k141_104_32 and k141_217_10 and k141_34_10). Rhea 29903, 29904; MetaNetX MNXR104035.

Subsystem: Transport